One subsystem of KBase model GCF_001767275.1, a genome-scale metabolic model of Pediococcus acidilactici: 7 reactions and 3 genes.
The model file names no subsystems; reactions are grouped by the subsystem or pathway that their identifiers have in BiGG, VMH, KEGG or MetaCyc, so a group may be only a fragment of its pathway.

reaction | equation | compartment | EC | gene rule | PMID
Undecaprenyl-diphosphate phosphohydrolase | H2O + Bactoprenyl diphosphate => Phosphate + 2 H+ + Undecaprenylphosphate | cytosol | 3.6.1.27 | - | -
UDPMurAc(oyl-L-Ala-D-gamma-Glu-L-Lys-D-Ala-D-Ala):undecaprenyl-phosphate phospho-N-acetylmuramoyl-pentapeptide-transferase | Undecaprenylphosphate + UDPMurAc(oyl-L-Ala-D-gamma-Glu-L-Lys-D-Ala-D-Ala) <=> UMP + MurAc(oyl-L-Ala-D-gamma-Glu-L-Lys-D-Ala-D-Ala)-diphospho- undecaprenol | cytosol | 2.7.8.13 | A4V11_RS02880 | -
UDP-N-acetylmuramoyl-L-alanyl-gamma-D-glutamyl-meso-2,6-diaminopimeloyl-D-alanyl-D-alanine:undecaprenyl-phosphate phospho-N-acetylmuramoyl-pentapeptide-transferase | Undecaprenylphosphate + UDP-N-acetylmuramoyl-L-alanyl-D-glutamyl-6-carboxy-L-lysyl-D-alanyl- D-alanine <=> UMP + Undecaprenyl-diphospho-N-acetylmuramoyl-L-alanyl-D-glutamyl-meso-2-6-diaminopimeloyl-D-alanyl-D-alanine | cytosol | 2.7.8.13 | A4V11_RS02880 | -
UDP-N-acetyl-D-glucosamine:undecaprenyl-diphospho-N-acetylmuramoyl-L-alanyl-gamma-D-glutamyl-meso-2,6-diaminopimeloyl-D-alanyl-D-alanine 4-beta-N-acetylglucosaminlytransferase | UDP-N-acetylglucosamine + Undecaprenyl-diphospho-N-acetylmuramoyl-L-alanyl-D-glutamyl-meso-2-6-diaminopimeloyl-D-alanyl-D-alanine <=> UDP + Undecaprenyl-diphospho-N-acetylmuramoyl--N-acetylglucosamine-L-ala-D-glu-meso-2-6-diaminopimeloyl-D-ala-D-ala | cytosol | 2.4.1.227 | A4V11_RS02870 | -
Undecaprenyl-diphospho-N-acetylmuramoyl-(N-acetylglucosamine)- | ATP + NH3 + Undecaprenyl-diphospho-N-acetylmuramoyl--N-acetylglucosamine-L-ala-D-glu-meso-2-6-diaminopimeloyl-D-ala-D-ala => ADP + Phosphate + H+ + Undecaprenyl-diphospho-N-acetylmuramoyl-(N-acetylglucosamine)-L-alanyl-D-glutaminyl-meso-2,6-diaminopimeloyl-D-alanyl-D-alanine | cytosol | 6.3.1.2 | A4V11_RS00945 | -
UDP-N-acetyl-D-glucosamine:N-acetyl-alpha-D-muramyl(oyl-L-Ala-gamma-D-Glu-L-Lys-D-Ala-D-Ala)-diphosphoundecaprenol 4-beta-N-acetylglucosaminlytransferase | UDP-N-acetylglucosamine + MurAc(oyl-L-Ala-D-gamma-Glu-L-Lys-D-Ala-D-Ala)-diphospho- undecaprenol <=> UDP + Undecaprenyl-diphospho-N-acetylmuramoyl-(N-acetylglucosamine)-L-alanyl-gamma-D-glutamyl-L-lysyl-D-alanyl-D-alanine | cytosol | 2.4.1.227 | A4V11_RS02870 | -
Undecaprenyl-diphospho-N-acetylmuramoyl-(N-acetylglucosamine)-L-alanyl-gamma-D-glutamyl-L-lysyl-D-alanyl-D-alanine:ammonia ligase (ADP-forming) | ATP + NH3 + Undecaprenyl-diphospho-N-acetylmuramoyl-(N-acetylglucosamine)-L-alanyl-gamma-D-glutamyl-L-lysyl-D-alanyl-D-alanine => ADP + Phosphate + H+ + Undecaprenyl-diphospho-N-acetylmuramoyl-(N-acetylglucosamine)-L-alanyl-D-isoglutaminyl-L-lysyl-D-alanyl-D-alanine | cytosol | 6.3.5.- | A4V11_RS00945 | -

Subsystem: Peptidoglycan biosynthesis